# Cardiolipin Biosynthesis CL(i-13:0/i-17:0/i-12:0/a-17:0) (SMP0058617, PW059542)

Organism: Homo sapiens
Category: Disease

## Description
Cardiolipin (CL) is an important component of the inner mitochondrial membrane where it constitutes about 20% of the total lipid composition. It is essential for the optimal function of numerous enzymes that are involved in mitochondrial energy metabolism. (Wikipedia) Cardiolipin biosynthesis occurs mainly in the mitochondria, but there also exists an alternative synthesis route for CDP-diacylglycerol that takes place in the endoplasmic reticulum. This second route may supplement this pathway. All membrane-localized enzymes are coloured dark green in the image. First, dihydroxyacetone phosphate (or glycerone phosphate) from glycolysis is used by the cytosolic enzyme glycerol-3-phosphate dehydrogenase [NAD(+)] to synthesize sn-glycerol 3-phosphate. Second, the mitochondrial outer membrane enzyme glycerol-3-phosphate acyltransferase esterifies an acyl-group to the sn-1 position of sn-glycerol 3-phosphate to form 1-acyl-sn-glycerol 3-phosphate (lysophosphatidic acid or LPA). Third, the enzyme 1-acyl-sn-glycerol-3-phosphate acyltransferase converts LPA into phosphatidic acid (PA or 1,2-diacyl-sn-glycerol 3-phosphate) by esterifying an acyl-group to the sn-2 position of the glycerol backbone. PA is then transferred to the inner mitochondrial membrane to continue cardiolipin synthesis. Fourth, magnesium-dependent phosphatidate cytidylyltransferase catalyzes the conversion of PA into CDP-diacylglycerol. Fifth, CDP-diacylglycerol--glycerol-3-phosphate 3-phosphatidyltransferase synthesizes phosphatidylglycerophosphate (PGP). Sixth, phosphatidylglycerophosphatase and protein-tyrosine phosphatase dephosphorylates PGP to form phosphatidylglycerol (PG). Last, cardiolipin synthase catalyzes the synthesis of cardiolipin by transferring a phosphatidyl group from a second CDP-diacylglycerol to PG. It requires a divalent metal cation cofactor. Newly synthesized cardiolipins undergo remodeling, a process carried out by the enzyme tafazzin. A mutated tafazzin gene disrupts this post-synthetic remodeling and causes Barth syndrome (BTHS), an X-linked human disease (PMID: 16973164). BTHS patients seem to lack acyl specificity and consequently, many potential cardiolipin species can exist (PMID: 16226238).

## Reactions
1. NADH + Dihydroxyacetone phosphate + Hydrogen Ion => NAD + Glycerol 3-phosphate; catalyst: Glycerol-3-phosphate dehydrogenase [NAD(+)], cytoplasmic (GPD1)
2. Isotridecanoyl-CoA + Glycerol 3-phosphate => Coenzyme A + LPA(i-13:0/0:0); catalyst: Glycerol-3-phosphate acyltransferase 1, mitochondrial (GPAM)
3. LPA(i-13:0/0:0) + Isoheptadecanoyl-CoA => Coenzyme A + PA(i-13:0/i-17:0); catalyst: 1-acyl-sn-glycerol-3-phosphate acyltransferase epsilon (AGPAT5)
4. Cytidine triphosphate + PA(i-13:0/i-17:0) => CDP-DG(i-13:0/i-17:0) + Pyrophosphate; catalyst: Phosphatidate cytidylyltransferase 2 (CDS2); EC 2.7.7.41
5. CDP-DG(i-13:0/i-17:0) + Glycerol 3-phosphate => Cytidine monophosphate + PGP(i-13:0/i-17:0); catalyst: CDP-diacylglycerol--glycerol-3-phosphate 3-phosphatidyltransferase, mitochondrial (PGS1); EC 2.7.8.5
6. Water + PGP(i-13:0/i-17:0) => PG(i-13:0/i-17:0) + Phosphate; catalyst: Phosphatidylglycerophosphatase and protein-tyrosine phosphatase 1 (PTPMT1)
7. PG(i-13:0/i-17:0) + CDP-DG(i-12:0/a-17:0) => Cytidine monophosphate + CL(i-13:0/i-17:0/i-12:0/a-17:0); catalyst: Cardiolipin synthase (CRLS1)

## Linked pathways
Glycolysis via Dihydroxyacetone phosphate

## Proteins
Phosphatidate cytidylyltransferase 2 (CDS2, O95674); Cardiolipin synthase (CRLS1, Q9UJA2); CDP-diacylglycerol--glycerol-3-phosphate 3-phosphatidyltransferase, mitochondrial (PGS1, Q32NB8); Glycerol-3-phosphate acyltransferase 1, mitochondrial (GPAM, Q9HCL2); Glycerol-3-phosphate dehydrogenase [NAD(+)], cytoplasmic (GPD1, P21695); Phosphatidylglycerophosphatase and protein-tyrosine phosphatase 1 (PTPMT1, Q8WUK0); 1-acyl-sn-glycerol-3-phosphate acyltransferase epsilon (AGPAT5, Q9NUQ2)

## Metabolites
CDP-DG(i-12:0/a-17:0); CDP-DG(i-13:0/i-17:0); CL(i-13:0/i-17:0/i-12:0/a-17:0); Coenzyme A; Cytidine monophosphate; Cytidine triphosphate; Dihydroxyacetone phosphate; Glycerol 3-phosphate; Hydrogen Ion; Isoheptadecanoyl-CoA; Isotridecanoyl-CoA; LPA(i-13:0/0:0); NAD; NADH; PA(i-13:0/i-17:0); PG(i-13:0/i-17:0); PGP(i-13:0/i-17:0); Phosphate; Pyrophosphate; Water

## References
PMID 16678169, PMID 21173190, PMID 22409430, PMID 18238778, PMID 16460752, PMID 24549054, PMID 7772607, PMID 14702039, PMID 17974005